A KEGG organism pathway
Organism: Pseudoduganella umbonata (Prokaryotes > Bacteria > Betaproteobacteria > Pseudoduganella)
Genes are placed on KEGG's reference pathway by orthology. The organism may not use every step.

## Reaction sequence 1
1) Nitrate => Nitrite. Nitrite + Acceptor + H2O <=> Nitrate + Reduced acceptor (R00798, EC 1.7.99.-). Catalysed by assimilatory nitrate reductase catalytic subunit: FCL38_17705.
2) Nitrite => Ammonia. Ammonia + 3 NAD+ + 2 H2O <=> Nitrite + 3 NADH + 3 H+ (R00787, EC 1.7.1.15, 1.7.1.4). Catalysed by nitrite reductase (NADH) large subunit: nirB (FCL38_17720); nitrite reductase (NADH) small subunit: nirD (FCL38_17715); nitrite reductase [NAD(P)H] small subunit: nirD (FCL38_15840); nitrite reductase [NAD(P)H] large subunit: FCL38_17710. Alternatively: Ammonia + 3 NADP+ + 2 H2O <=> Nitrite + 3 NADPH + 3 H+ (R00789, EC 1.7.1.4). Catalysed by nitrite reductase [NAD(P)H] small subunit: nirD; nitrite reductase [NAD(P)H] large subunit: FCL38_17710.

The pathway described above: Nitrogen cycle - Pseudoduganella umbonata
KEGG pathway mum01310
Class: Pathway map

This map is essentially the same as map00910 Nitrogen metabolism, but an emphasis here is how chemical compounds are transformed as a biogeochemical cycle and how different microorganisms are involved in specific transformation processes represented by KEGG module M numbers. They include: nitrogen fixation of converting atmospheric nitrogen to ammonia by diazotrophs, such as Rhizobium and Klebsiella, nitrification or oxidation of ammonia to nitrite and nitrate by denitrifying bacteria, such as Nitrosospira, denitrification or reduction of nitrate ultimately to molecular nitrogen by denitrifying bacteria, such as Pseudomonas, dissimilatory nitrate reduction from nitrate to ammonia by many bacteria including Enterobacteria, and annamox or anaerobic ammonium oxidation for conversion of nitrite and ammonium ion directly to molecular nitrogen by certain Planctomycetota. In the nitrogen cycle, eukaryotes are involved only in the energy-consuming assimilatory nitrate reduction. More details of organism groups responsible for each transformation step can be viewed from Taxonomy mapping.

## Modules complete in this genome
* Assimilatory nitrate reduction, nitrate => ammonia (M00531)
